SRR9221952.asm1 (Gibbons-Lab/2021_microbiome_course_data): Xenobiotic tolerance
Organism: an organism or community that the file does not name
10 reactions and 1 gene.
The model file names no subsystems; reactions are grouped by the subsystem or pathway that their identifiers have in BiGG, VMH, KEGG or MetaCyc, so a group may be only a fragment of its pathway.

- H+ + 2 NADPH + 2 4 6 Trinitrotoluene => 4 Hydroxylamino 2 6 dinitrotoluene + H2O + 2 NADP+ in the cytosol. TNT nitroreductase 4 Hydroxylamino 2 6 dinitrotoluene, encoded by k141_962_15.
- 4 Hydroxylamino 2 6 dinitrotoluene + 2 4 6 trinitrotoluene Meisenheimer dihydride complex => N N bis 3 5 dinitrotolyl amine + H2O + Nitrite in the cytosol. 2 4 6 dinitrotoluene meisenheimer dihydrideTNT derived hydroxylamines condensation, spontaneous (no gene).
- N N bis 3 5 dinitrotolyl amine [cytosol] + H+ [periplasm] => N N bis 3 5 dinitrotolyl amine [extracellular space] + H+ [cytosol]. N N bis 3 5 dinitrotolyl  amine extrusion pump, no gene assigned.
- H+ + 2 NADH + 2 4 6 Trinitrotoluene => 4 Hydroxylamino 2 6 dinitrotoluene + H2O + 2 NAD+ in the cytosol. TNT nitroreductase 4 Hydroxylamino 2 6 dinitrotoluene, encoded by k141_962_15.
- H+ + 2 NADPH + 2 4 6 Trinitrotoluene => 2 Hydroxylamino 4 6 dinitrotoluene + H2O + 2 NADP+ in the cytosol. TNT nitroreductase 2 Hydroxylamino 4 6 dinitrotoluene, encoded by k141_962_15.
- 2 Hydroxylamino 4 6 dinitrotoluene + 2 4 6 trinitrotoluene Meisenheimer dihydride complex => N 2 methyl 3 5 dinitrophenyl 4 methyl 3 5 dinitroaniline + H2O + Nitrite in the cytosol. 2 4 6 dinitrotoluene meisenheimer dihydrideTNT derived hydroxylamines condensation, spontaneous (no gene).
- N 2 methyl 3 5 dinitrophenyl 4 methyl 3 5 dinitroaniline [cytosol] + H+ [periplasm] => N 2 methyl 3 5 dinitrophenyl 4 methyl 3 5 dinitroaniline [extracellular space] + H+ [cytosol]. N  2 methyl 3 5 dinitrophenyl  4 methyl 3 5 dinitroaniline extrusion pump, no gene assigned.
- H+ + 2 NADH + 2 4 6 Trinitrotoluene => 2 Hydroxylamino 4 6 dinitrotoluene + H2O + 2 NAD+ in the cytosol. TNT nitroreductase 2 Hydroxylamino 4 6 dinitrotoluene, encoded by k141_962_15.
- H+ + NADPH + 2 2 4 6 Trinitrotoluene => NADP+ + 2 2 4 6 Trinitrotoluene Meisenheimer monohydride complex in the cytosol. TNT nitroreductase Meisenheimer monohydride complex forming, encoded by k141_962_15.
- H+ + NADPH + 2 2 4 6 Trinitrotoluene Meisenheimer monohydride complex => NADP+ + 2 2 4 6 trinitrotoluene Meisenheimer dihydride complex in the cytosol. TNT nitroreductase Meisenheimer dihydride complex forming, encoded by k141_962_15.